A KEGG organism pathway
Organism: Capricornis sumatraensis (Sumatran serow) (Eukaryotes > Animals > Mammals > Artiodactyla) (part 3 of 13)
Genes are placed on KEGG's reference pathway by orthology. The organism may not use every step.

Reaction sequence 16:
Step 4: Adenosine <=> Inosine. Adenosine + H2O <=> Inosine + Ammonia (R01560, EC 3.5.4.4). Catalysed by adenosine deaminase: ADA (138091337); purine-nucleoside/S-methyl-5'-thioadenosine phosphorylase / adenosine deaminase: LACC1; adenosine deaminase CECR1: ADA2 (138079030).
Step 5: Inosine <=> Hypoxanthine. Inosine + Orthophosphate <=> Hypoxanthine + alpha-D-Ribose 1-phosphate (R01863, EC 2.4.2.1). Catalysed by purine-nucleoside phosphorylase: 138073128, PNP (138073215); purine-nucleoside/S-methyl-5'-thioadenosine phosphorylase / adenosine deaminase: LACC1.
Step 6: Hypoxanthine <=> Xanthine. Hypoxanthine + NAD+ + H2O <=> Xanthine + NADH + H+ (R01768, EC 1.17.1.4). Catalysed by xanthine dehydrogenase/oxidase: XDH (138073179). Alternatively: Hypoxanthine + Oxygen + H2O <=> Xanthine + Hydrogen peroxide (R01769, EC 1.17.3.2). Catalysed by xanthine dehydrogenase/oxidase: XDH.
Step 7: Xanthine <=> Urate. Xanthine + NAD+ + H2O <=> Urate + NADH + H+ (R02103, EC 1.17.1.4). Catalysed by xanthine dehydrogenase/oxidase: XDH. Alternatively: Xanthine + H2O + Oxygen <=> Urate + Hydrogen peroxide (R02107, EC 1.17.3.2). Catalysed by xanthine dehydrogenase/oxidase: XDH.

Reaction sequence 17:
Step 1: ADP <=> dADP. dADP + Thioredoxin disulfide + H2O <=> Thioredoxin + ADP (R02017, EC 1.17.4.1). Catalysed by ribonucleoside-diphosphate reductase subunit M1: RRM1 (138092411); ribonucleoside-diphosphate reductase subunit M2: RRM2 (138078995), RRM2B (138088585).
Step 2: dADP <=> dATP. ATP + dADP <=> ADP + dATP (R01137, EC 2.7.4.6). Catalysed by nucleoside-diphosphate kinase: NME4 (138075751), NME3 (138075983), NME1 (138083392), 138083393, NME6 (138087458), NME7 (138090346); adenylate/nucleoside-diphosphate kinase: AK9 (138089540).
Step 3: New starting compound: GDP <=> dGDP. dGDP + Thioredoxin disulfide + H2O <=> GDP + Thioredoxin (R02019, EC 1.17.4.1). Catalysed by ribonucleoside-diphosphate reductase subunit M1: RRM1; ribonucleoside-diphosphate reductase subunit M2: RRM2, RRM2B.
Step 4: dGDP <=> dGTP. ATP + dGDP <=> ADP + dGTP (R01857, EC 2.7.4.6). Catalysed by nucleoside-diphosphate kinase: NME4, NME3, NME1, 138083393, NME6, NME7; adenylate/nucleoside-diphosphate kinase: AK9.
Step 5: New starting compound: CDP <=> dCDP. dCDP + Thioredoxin disulfide + H2O <=> Thioredoxin + CDP (R02024, EC 1.17.4.1). Catalysed by ribonucleoside-diphosphate reductase subunit M1: RRM1; ribonucleoside-diphosphate reductase subunit M2: RRM2, RRM2B.
Step 6: dCDP <=> dCTP. ATP + dCDP <=> ADP + dCTP (R02326, EC 2.7.4.6). Catalysed by nucleoside-diphosphate kinase: NME4, NME3, NME1, 138083393, NME6, NME7; adenylate/nucleoside-diphosphate kinase: AK9.
Step 7: New starting compound: UDP <=> dUDP. dUDP + Thioredoxin disulfide + H2O <=> Thioredoxin + UDP (R02018, EC 1.17.4.1). Catalysed by ribonucleoside-diphosphate reductase subunit M1: RRM1; ribonucleoside-diphosphate reductase subunit M2: RRM2, RRM2B.
Step 8: dUDP <=> dUTP. ATP + dUDP <=> ADP + dUTP (R02331, EC 2.7.4.6). Catalysed by nucleoside-diphosphate kinase: NME4, NME3, NME1, 138083393, NME6, NME7; adenylate/nucleoside-diphosphate kinase: AK9.

Reaction sequence 18:
Step 1: (6Z,9Z,12Z,15Z,18Z,21Z)-Tetracosahexaenoyl-CoA => (2E,6Z,9Z,12Z,15Z,18Z,21Z)-Tetracosaheptaenoyl-CoA. (6Z,9Z,12Z,15Z,18Z,21Z)-Tetracosahexaenoyl-CoA + Oxygen <=> (2E,6Z,9Z,12Z,15Z,18Z,21Z)-Tetracosaheptaenoyl-CoA + Hydrogen peroxide (R07934, EC 1.3.3.6). Catalysed by acyl-CoA oxidase: ACOX3, ACOX1.
Step 2: (2E,6Z,9Z,12Z,15Z,18Z,21Z)-Tetracosaheptaenoyl-CoA => (3R,6Z,9Z,12Z,15Z,18Z,21Z)-3-Hydroxytetracosahexaenoyl-CoA. (3R,6Z,9Z,12Z,15Z,18Z,21Z)-3-Hydroxytetracosahexaenoyl-CoA <=> (2E,6Z,9Z,12Z,15Z,18Z,21Z)-Tetracosaheptaenoyl-CoA + H2O (R07935, EC 4.2.1.119). Catalysed by (3R)-3-hydroxyacyl-CoA dehydrogenase / 3a,7a,12a-trihydroxy-5b-cholest-24-enoyl-CoA hydratase / enoyl-CoA hydratase 2: HSD17B4 (138086642).
Step 3: (3R,6Z,9Z,12Z,15Z,18Z,21Z)-3-Hydroxytetracosahexaenoyl-CoA => (6Z,9Z,12Z,15Z,18Z,21Z)-3-Oxotetracosahexaenoyl-CoA. (3R,6Z,9Z,12Z,15Z,18Z,21Z)-3-Hydroxytetracosahexaenoyl-CoA + NAD+ <=> (6Z,9Z,12Z,15Z,18Z,21Z)-3-Oxotetracosahexaenoyl-CoA + NADH + H+ (R07936, EC 1.1.1.-). Catalysed by (3R)-3-hydroxyacyl-CoA dehydrogenase / 3a,7a,12a-trihydroxy-5b-cholest-24-enoyl-CoA hydratase / enoyl-CoA hydratase 2: HSD17B4.
Step 4: (6Z,9Z,12Z,15Z,18Z,21Z)-3-Oxotetracosahexaenoyl-CoA => (4Z,7Z,10Z,13Z,16Z,19Z)-Docosahexaenoyl-CoA. (4Z,7Z,10Z,13Z,16Z,19Z)-Docosahexaenoyl-CoA + Acetyl-CoA <=> CoA + (6Z,9Z,12Z,15Z,18Z,21Z)-3-Oxotetracosahexaenoyl-CoA (R07937, EC 2.3.1.16, 2.3.1.176). Catalysed by acetyl-CoA acyltransferase 1: ACAA1; sterol carrier protein 2: SCP2 (138073794).
Step 5: New starting compound: (6Z,9Z,12Z,15Z,18Z)-Tetracosapentaenoyl-CoA => (2E,6Z,9Z,12Z,15Z,18Z)-Tetracosahexaenoyl-CoA. (6Z,9Z,12Z,15Z,18Z)-Tetracosapentaenoyl-CoA + Oxygen <=> (2E,6Z,9Z,12Z,15Z,18Z)-Tetracosahexaenoyl-CoA + Hydrogen peroxide (R07950, EC 1.3.3.6). Catalysed by acyl-CoA oxidase: ACOX3, ACOX1.
Step 6: (2E,6Z,9Z,12Z,15Z,18Z)-Tetracosahexaenoyl-CoA => (3R,6Z,9Z,12Z,15Z,18Z)-3-Hydroxytetracosapentaenoyl-CoA. (3R,6Z,9Z,12Z,15Z,18Z)-3-Hydroxytetracosapentaenoyl-CoA <=> (2E,6Z,9Z,12Z,15Z,18Z)-Tetracosahexaenoyl-CoA + H2O (R07951, EC 4.2.1.119). Catalysed by (3R)-3-hydroxyacyl-CoA dehydrogenase / 3a,7a,12a-trihydroxy-5b-cholest-24-enoyl-CoA hydratase / enoyl-CoA hydratase 2: HSD17B4.
Step 7: (3R,6Z,9Z,12Z,15Z,18Z)-3-Hydroxytetracosapentaenoyl-CoA => (6Z,9Z,12Z,15Z,18Z)-3-Oxotetracosapentaenoyl-CoA. (3R,6Z,9Z,12Z,15Z,18Z)-3-Hydroxytetracosapentaenoyl-CoA + NAD+ <=> (6Z,9Z,12Z,15Z,18Z)-3-Oxotetracosapentaenoyl-CoA + NADH + H+ (R07952, EC 1.1.1.-). Catalysed by (3R)-3-hydroxyacyl-CoA dehydrogenase / 3a,7a,12a-trihydroxy-5b-cholest-24-enoyl-CoA hydratase / enoyl-CoA hydratase 2: HSD17B4.
Step 8: (6Z,9Z,12Z,15Z,18Z)-3-Oxotetracosapentaenoyl-CoA => (4Z,7Z,10Z,13Z,16Z)-Docosapentaenoyl-CoA. (4Z,7Z,10Z,13Z,16Z)-Docosapentaenoyl-CoA + Acetyl-CoA <=> CoA + (6Z,9Z,12Z,15Z,18Z)-3-Oxotetracosapentaenoyl-CoA (R07953, EC 2.3.1.16, 2.3.1.176). Catalysed by acetyl-CoA acyltransferase 1: ACAA1; sterol carrier protein 2: SCP2.

Reaction sequence 19:
Step 1: Glycine <=> 5-Aminolevulinate. Succinyl-CoA + Glycine <=> 5-Aminolevulinate + CoA + CO2 (R00830, EC 2.3.1.37). Catalysed by 5-aminolevulinate synthase: ALAS2 (138071053), ALAS1 (138087036).
Step 2: 5-Aminolevulinate <=> Porphobilinogen. 2 5-Aminolevulinate <=> Porphobilinogen + 2 H2O (R00036, EC 4.2.1.24). Catalysed by porphobilinogen synthase: ALAD (138081481).
Step 3: Porphobilinogen <=> Hydroxymethylbilane. 4 Porphobilinogen + H2O <=> Hydroxymethylbilane + 4 Ammonia (R00084, EC 2.5.1.61). Catalysed by hydroxymethylbilane synthase: HMBS (138092431).
Step 4: Hydroxymethylbilane <=> Uroporphyrinogen III. Hydroxymethylbilane <=> Uroporphyrinogen III + H2O (R03165, EC 4.2.1.75). Catalysed by uroporphyrinogen-III synthase: UROS (138070341).
Step 5: Uroporphyrinogen III <=> Coproporphyrinogen III. Uroporphyrinogen III <=> Coproporphyrinogen III + 4 CO2 (R03197, EC 4.1.1.37). Catalysed by uroporphyrinogen decarboxylase: UROD (138073584).
Step 6: Coproporphyrinogen III <=> Protoporphyrinogen IX. Coproporphyrinogen III + Oxygen <=> Protoporphyrinogen IX + 2 CO2 + 2 H2O (R03220, EC 1.3.3.3). Catalysed by coproporphyrinogen III oxidase: CPOX (138073706).
Step 7: Protoporphyrinogen IX <=> Protoporphyrin. Protoporphyrinogen IX + 3 Oxygen <=> Protoporphyrin + 3 Hydrogen peroxide (R03222, EC 1.3.3.4). Catalysed by protoporphyrinogen/coproporphyrinogen III oxidase: PPOX (138073075).
Step 8: Protoporphyrin <=> Heme. Protoporphyrin + Fe2+ <=> Heme + 2 H+ (R00310, EC 4.98.1.1). Catalysed by protoporphyrin/coproporphyrin ferrochelatase: FECH (138097546).

Reaction sequence 20:
Step 1: (25S)-3alpha,7alpha,12alpha-Trihydroxy-5beta-cholestan-26-oyl-CoA <=> (24E)-3alpha,7alpha,12alpha-Trihydroxy-5beta-cholest-24-enoyl-CoA. (25S)-3alpha,7alpha,12alpha-Trihydroxy-5beta-cholestan-26-oyl-CoA + Acceptor <=> (24E)-3alpha,7alpha,12alpha-Trihydroxy-5beta-cholest-24-enoyl-CoA + Reduced acceptor (R08735, EC 1.17.99.3). Catalysed by 3alpha,7alpha,12alpha-trihydroxy-5beta-cholestanoyl-CoA 24-hydroxylase: ACOX2 (138087216).
Step 2: (24E)-3alpha,7alpha,12alpha-Trihydroxy-5beta-cholest-24-enoyl-CoA <=> (24R,25R)-3alpha,7alpha,12alpha,24-Tetrahydroxy-5beta-cholestanoyl-CoA. (24R,25R)-3alpha,7alpha,12alpha,24-Tetrahydroxy-5beta-cholestanoyl-CoA <=> (24E)-3alpha,7alpha,12alpha-Trihydroxy-5beta-cholest-24-enoyl-CoA + H2O (R04813, EC 4.2.1.107). Catalysed by (3R)-3-hydroxyacyl-CoA dehydrogenase / 3a,7a,12a-trihydroxy-5b-cholest-24-enoyl-CoA hydratase / enoyl-CoA hydratase 2: HSD17B4.
Step 3: (24R,25R)-3alpha,7alpha,12alpha,24-Tetrahydroxy-5beta-cholestanoyl-CoA <=> 3alpha,7alpha,12alpha-Trihydroxy-5beta-24-oxocholestanoyl-CoA. (24R,25R)-3alpha,7alpha,12alpha,24-Tetrahydroxy-5beta-cholestanoyl-CoA + NAD+ <=> 3alpha,7alpha,12alpha-Trihydroxy-5beta-24-oxocholestanoyl-CoA + NADH + H+ (R04812, EC 1.1.1.-). Catalysed by (3R)-3-hydroxyacyl-CoA dehydrogenase / 3a,7a,12a-trihydroxy-5b-cholest-24-enoyl-CoA hydratase / enoyl-CoA hydratase 2: HSD17B4.
Step 4: 3alpha,7alpha,12alpha-Trihydroxy-5beta-24-oxocholestanoyl-CoA <=> Choloyl-CoA. Propanoyl-CoA + Choloyl-CoA <=> CoA + 3alpha,7alpha,12alpha-Trihydroxy-5beta-24-oxocholestanoyl-CoA (R03719, EC 2.3.1.176). Catalysed by sterol carrier protein 2: SCP2.
Step 5: New starting compound: (25S)-3alpha,7alpha-Dihydroxy-5beta-cholestanoyl-CoA <=> (24E)-3alpha,7alpha-Dihydroxy-5beta-cholest-24-enoyl-CoA. (25S)-3alpha,7alpha-Dihydroxy-5beta-cholestanoyl-CoA + Acceptor <=> (24E)-3alpha,7alpha-Dihydroxy-5beta-cholest-24-enoyl-CoA + Reduced acceptor (R08740, EC 1.17.99.3). Catalysed by 3alpha,7alpha,12alpha-trihydroxy-5beta-cholestanoyl-CoA 24-hydroxylase: ACOX2.
Step 6: (24E)-3alpha,7alpha-Dihydroxy-5beta-cholest-24-enoyl-CoA <=> (24R,25R)-3alpha,7alpha,24-Trihydroxy-5beta-cholestanoyl-CoA. (24E)-3alpha,7alpha-Dihydroxy-5beta-cholest-24-enoyl-CoA + H2O <=> (24R,25R)-3alpha,7alpha,24-Trihydroxy-5beta-cholestanoyl-CoA (R04809, EC 4.2.1.107). Catalysed by (3R)-3-hydroxyacyl-CoA dehydrogenase / 3a,7a,12a-trihydroxy-5b-cholest-24-enoyl-CoA hydratase / enoyl-CoA hydratase 2: HSD17B4.
Step 7: (24R,25R)-3alpha,7alpha,24-Trihydroxy-5beta-cholestanoyl-CoA <=> 3alpha,7alpha-Dihydroxy-5beta-24-oxocholestanoyl-CoA. (24R,25R)-3alpha,7alpha,24-Trihydroxy-5beta-cholestanoyl-CoA + NAD+ <=> 3alpha,7alpha-Dihydroxy-5beta-24-oxocholestanoyl-CoA + NADH + H+ (R04810, EC 1.1.1.-). Catalysed by (3R)-3-hydroxyacyl-CoA dehydrogenase / 3a,7a,12a-trihydroxy-5b-cholest-24-enoyl-CoA hydratase / enoyl-CoA hydratase 2: HSD17B4.
Step 8: 3alpha,7alpha-Dihydroxy-5beta-24-oxocholestanoyl-CoA <=> Chenodeoxycholoyl-CoA. Propanoyl-CoA + Chenodeoxycholoyl-CoA <=> CoA + 3alpha,7alpha-Dihydroxy-5beta-24-oxocholestanoyl-CoA (R04811, EC 2.3.1.176). Catalysed by sterol carrier protein 2: SCP2.

Reaction sequence 21:
Step 1: L-Tryptophan <=> L-Formylkynurenine. L-Tryptophan + Oxygen <=> L-Formylkynurenine (R00678, EC 1.13.11.11, 1.13.11.52). Catalysed by tryptophan 2,3-dioxygenase: TDO2 (138093870); indoleamine 2,3-dioxygenase: IDO2 (138078259), IDO1 (138078422).
Step 2: L-Formylkynurenine <=> L-Kynurenine. L-Formylkynurenine + H2O <=> Formate + L-Kynurenine (R01959, EC 3.5.1.9). Catalysed by arylformamidase: AFMID (138082971).
Step 3: L-Kynurenine <=> 3-Hydroxy-L-kynurenine. L-Kynurenine + Oxygen + NADPH + H+ <=> 3-Hydroxy-L-kynurenine + NADP+ + H2O (R01960, EC 1.14.13.9). Catalysed by kynurenine 3-monooxygenase: KMO (138090380).
Step 4: 3-Hydroxy-L-kynurenine <=> 3-Hydroxyanthranilate. 3-Hydroxy-L-kynurenine + H2O <=> 3-Hydroxyanthranilate + L-Alanine (R02668, EC 3.7.1.3). Catalysed by kynureninase: KYNU (138075884).
Step 5: 3-Hydroxyanthranilate <=> 2-Amino-3-carboxymuconate semialdehyde. 3-Hydroxyanthranilate + Oxygen <=> 2-Amino-3-carboxymuconate semialdehyde (R02665, EC 1.13.11.6). Catalysed by 3-hydroxyanthranilate 3,4-dioxygenase: HAAO (138078782).
Step 6: 2-Amino-3-carboxymuconate semialdehyde <=> Quinolinate. Quinolinate + H2O <=> 2-Amino-3-carboxymuconate semialdehyde (R04293). Non-enzymatic.
Step 7: Quinolinate <=> Nicotinate D-ribonucleotide. Nicotinate D-ribonucleotide + Diphosphate + CO2 <=> Quinolinate + 5-Phospho-alpha-D-ribose 1-diphosphate (R03348, EC 2.4.2.19). Catalysed by nicotinate-nucleotide pyrophosphorylase (carboxylating): QPRT (138075407).
Step 8: Nicotinate D-ribonucleotide <=> Deamino-NAD+. ATP + Nicotinate D-ribonucleotide <=> Diphosphate + Deamino-NAD+ (R03005, EC 2.7.7.1, 2.7.7.18). Catalysed by nicotinamide mononucleotide adenylyltransferase: NMNAT3 (138083121), NMNAT1 (138090171), NMNAT2 (138090607).
Step 9: Deamino-NAD+ <=> NAD+. ATP + Deamino-NAD+ + L-Glutamine + H2O <=> AMP + Diphosphate + NAD+ + L-Glutamate (R00257, EC 6.3.5.1). Catalysed by NAD+ synthase (glutamine-hydrolysing): NADSYN1 (138083131).

Reaction sequence 22:
Step 1: Pregnenolone <=> 17alpha-Hydroxypregnenolone. Pregnenolone + [Reduced NADPH---hemoprotein reductase] + Oxygen <=> 17alpha-Hydroxypregnenolone + [Oxidized NADPH---hemoprotein reductase] + H2O (R03783, EC 1.14.14.19). Catalysed by steroid 17alpha-monooxygenase / 17alpha-hydroxyprogesterone deacetylase: 138070286, CYP17A1 (138070289).
Step 2: 17alpha-Hydroxypregnenolone <=> 17alpha-Hydroxyprogesterone. 17alpha-Hydroxypregnenolone + NAD+ <=> 17alpha-Hydroxyprogesterone + NADH + H+ (R03327, EC 1.1.1.145, 5.3.3.1). Catalysed by 3beta-hydroxy-Delta5-steroid dehydrogenase / steroid Delta-isomerase: 138073908.
Step 3: 17alpha-Hydroxyprogesterone <=> 5alpha-Pregnan-17alpha-ol-3,20-dione. 5alpha-Pregnan-17alpha-ol-3,20-dione + NADP+ <=> 17alpha-Hydroxyprogesterone + NADPH + H+ (R13215, EC 1.3.1.22). Catalysed by 3-oxo-5-alpha-steroid 4-dehydrogenase 1: SRD5A1 (138094652).
Step 4: 5alpha-Pregnan-17alpha-ol-3,20-dione <=> 5alpha-Pregnane-3alpha,17alpha-diol-20-one. 5alpha-Pregnan-17alpha-ol-3,20-dione + NADH + H+ <=> 5alpha-Pregnane-3alpha,17alpha-diol-20-one + NAD+ (R13216, EC 1.1.1.239). Catalysed by 17beta-estradiol 17-dehydrogenase / all-trans-retinol dehydrogenase (NAD+) / 3alpha(17beta)-hydroxysteroid dehydrogenase (NAD+): 138079310.
Step 5: 5alpha-Pregnane-3alpha,17alpha-diol-20-one <=> Androsterone. 5alpha-Pregnane-3alpha,17alpha-diol-20-one + [Reduced NADPH---hemoprotein reductase] + Oxygen <=> Androsterone + Acetate + [Oxidized NADPH---hemoprotein reductase] + H2O (R13218, EC 1.14.14.32). Catalysed by steroid 17alpha-monooxygenase / 17alpha-hydroxyprogesterone deacetylase: 138070286, CYP17A1.
Step 6: Androsterone <=> Androstan-3alpha,17beta-diol. Androstan-3alpha,17beta-diol + NAD+ <=> Androsterone + NADH + H+ (R13039, EC 1.1.1.51, 1.1.1.-). Catalysed by aldo-keto reductase family 1 member C3: 138091833; hydroxysteroid 17beta dehydrogenase 11: HSD17B11 (138081753). Alternatively: Androsterone + NADPH + H+ <=> Androstan-3alpha,17beta-diol + NADP+ (R13219, EC 1.1.1.51, 1.1.1.64). Catalysed by aldo-keto reductase family 1 member C3: 138091833; testosterone 17beta-dehydrogenase (NADP+): HSD17B3 (138081325).
Step 7: Androstan-3alpha,17beta-diol <=> Dihydrotestosterone. Androstan-3alpha,17beta-diol + NAD+ <=> Dihydrotestosterone + NADH + H+ (R04330, EC 1.1.1.239, 1.1.1.-). Catalysed by 17beta-estradiol 17-dehydrogenase / all-trans-retinol dehydrogenase (NAD+) / 3alpha(17beta)-hydroxysteroid dehydrogenase (NAD+): 138079310; 11-cis-retinol dehydrogenase / 3alpha-hydroxysteroid dehydrogenase: RDH5 (138079094); retinol dehydrogenase / 3alpha-hydroxysteroid dehydrogenase: DHRS9 (138077161).

Reaction sequence 23 (genes listed for only part of it):
Step 1: 4-Hydroxybenzoate + all-trans-Polyprenyl diphosphate <=> 4-Hydroxy-3-polyprenylbenzoate. all-trans-Polyprenyl diphosphate + 4-Hydroxybenzoate <=> 4-Hydroxy-3-polyprenylbenzoate + Diphosphate (R05000, EC 2.5.1.39). Catalysed by 4-hydroxybenzoate polyprenyltransferase: COQ2 (138082183).
Step 2: 4-Hydroxy-3-polyprenylbenzoate <=> 3,4-Dihydroxy-5-polyprenylbenzoate. 4-Hydroxy-3-polyprenylbenzoate + 2 Reduced [2Fe-2S] ferredoxin + Oxygen + 2 H+ <=> 3,4-Dihydroxy-5-polyprenylbenzoate + 2 Oxidized [2Fe-2S] ferredoxin + H2O (R08770, EC 1.14.15.45). Catalysed by 4-hydroxy-3-polyprenylbenzoate 5-hydroxylase / 2-methoxy-6-polyprenylphenol 4-hydroxylase: COQ6 (138073738).
Step 3: 3,4-Dihydroxy-5-polyprenylbenzoate <=> 3-Methoxy-4-hydroxy-5-polyprenylbenzoate. 3,4-Dihydroxy-5-polyprenylbenzoate + S-Adenosyl-L-methionine <=> 3-Methoxy-4-hydroxy-5-polyprenylbenzoate + S-Adenosyl-L-homocysteine (R08771, EC 2.1.1.114). Catalysed by polyprenyldihydroxybenzoate methyltransferase / 3-demethylubiquinol 3-O-methyltransferase: COQ3 (138089819).
Step 4: 3-Methoxy-4-hydroxy-5-polyprenylbenzoate <=> 2-Polyprenyl-6-methoxyphenol. 3-Methoxy-4-hydroxy-5-polyprenylbenzoate <=> 2-Polyprenyl-6-methoxyphenol + CO2 (R08772, EC 4.1.1.130). Catalysed by 4-hydroxy-3-methoxy-5-polyprenylbenzoate decarboxylase: COQ4 (138086176).
Step 5: 2-Polyprenyl-6-methoxyphenol <=> 2-Methoxy-6-all-trans-polyprenyl-1,4-benzoquinol. 2-Polyprenyl-6-methoxyphenol + 2 Reduced [2Fe-2S] ferredoxin + Oxygen + 2 H+ <=> 2-Methoxy-6-all-trans-polyprenyl-1,4-benzoquinol + 2 Oxidized [2Fe-2S] ferredoxin + H2O (R13426, EC 1.14.15.46). Catalysed by 4-hydroxy-3-polyprenylbenzoate 5-hydroxylase / 2-methoxy-6-polyprenylphenol 4-hydroxylase: COQ6.
Step 6: 2-Methoxy-6-all-trans-polyprenyl-1,4-benzoquinol <=> 5-Methoxy-2-methyl-3-(all-trans-polyprenyl)benzene-1,4-diol. S-Adenosyl-L-methionine + 2-Methoxy-6-all-trans-polyprenyl-1,4-benzoquinol <=> S-Adenosyl-L-homocysteine + 5-Methoxy-2-methyl-3-(all-trans-polyprenyl)benzene-1,4-diol (R09737, EC 2.1.1.201). Catalysed by 2-methoxy-6-polyprenyl-1,4-benzoquinol methylase: COQ5 (138093838).
Step 7: 5-Methoxy-2-methyl-3-(all-trans-polyprenyl)benzene-1,4-diol => 2-Polyprenyl-3-methyl-6-methoxy-1,4-benzoquinone. Reaction R13456. No gene is listed for this step.
Step 8: 2-Polyprenyl-3-methyl-6-methoxy-1,4-benzoquinone <=> 2-Polyprenyl-3-methyl-5-hydroxy-6-methoxy-1,4-benzoquinone. 2-Polyprenyl-3-methyl-6-methoxy-1,4-benzoquinone + NADH + Oxygen <=> 2-Polyprenyl-3-methyl-5-hydroxy-6-methoxy-1,4-benzoquinone + NAD+ + H2O (R13408, EC 1.14.13.253). Catalysed by 3-demethoxyubiquinone 3-hydroxylase (NADH): COQ7 (138076455).
Step 9: 2-Polyprenyl-3-methyl-5-hydroxy-6-methoxy-1,4-benzoquinone <=> Ubiquinone. 2-Polyprenyl-3-methyl-5-hydroxy-6-methoxy-1,4-benzoquinone + S-Adenosyl-L-methionine <=> Ubiquinone + S-Adenosyl-L-homocysteine (R08781, EC 2.1.1.64). Catalysed by polyprenyldihydroxybenzoate methyltransferase / 3-demethylubiquinol 3-O-methyltransferase: COQ3.

Reaction sequence 24:
Step 1: D-Glucose 1-phosphate <=> UDP-glucose. UTP + D-Glucose 1-phosphate <=> Diphosphate + UDP-glucose (R00289, EC 2.7.7.9). Catalysed by UTP--glucose-1-phosphate uridylyltransferase: UGP2 (138085971).
Step 2: UDP-glucose <=> UDP-glucuronate. UDP-glucose + H2O + 2 NAD+ <=> UDP-glucuronate + 2 NADH + 2 H+ (R00286, EC 1.1.1.22). Catalysed by UDPglucose 6-dehydrogenase: UGDH (138081769).
Step 3: UDP-glucuronate <=> beta-D-Glucuronoside. UDP-glucuronate + ROH <=> UDP + beta-D-Glucuronoside (R01383, EC 2.4.1.17). Catalysed by glucuronosyltransferase: 138073027, 138081780, 138082005.
Step 4: beta-D-Glucuronoside <=> D-Glucuronate. H2O + beta-D-Glucuronoside <=> D-Glucuronate + Alcohol (R01478, EC 3.2.1.31). Catalysed by klotho: KL (138088940).
Step 5: D-Glucuronate <=> L-Gulonate. L-Gulonate + NADP+ <=> D-Glucuronate + NADPH + H+ (R01481, EC 1.1.1.2). Catalysed by alcohol dehydrogenase (NADP+): AKR1A1 (138073311).
Step 6: L-Gulonate <=> L-Gulono-1,4-lactone. L-Gulono-1,4-lactone + H2O <=> L-Gulonate (R02933, EC 3.1.1.17). Catalysed by gluconolactonase: RGN (138070863).
Step 7: L-Gulono-1,4-lactone => Ascorbate. L-Gulono-1,4-lactone + Oxygen <=> L-xylo-Hexulonolactone + Hydrogen peroxide (R03184, EC 1.1.3.8). Catalysed by L-gulonolactone oxidase: 138081109. Then: Ascorbate <=> L-xylo-Hexulonolactone (R00647). Non-enzymatic. Alternatively: L-Gulono-1,4-lactone + Oxygen <=> Ascorbate + Hydrogen peroxide (R10053, EC 1.1.3.8). Catalysed by L-gulonolactone oxidase: 138081109.

Reaction sequence 25:
Step 1: L-Tryptophan <=> L-Formylkynurenine. Reaction R00678 (TDO2, IDO2, IDO1), as in step 1 of reaction sequence 21.
Step 2: L-Formylkynurenine <=> L-Kynurenine. Reaction R01959 (AFMID), as in step 2 of reaction sequence 21.
Step 3: L-Kynurenine <=> 3-Hydroxy-L-kynurenine. Reaction R01960 (KMO), as in step 3 of reaction sequence 21.
Step 4: 3-Hydroxy-L-kynurenine <=> 3-Hydroxyanthranilate. Reaction R02668 (KYNU), as in step 4 of reaction sequence 21.
Step 5: 3-Hydroxyanthranilate <=> 2-Amino-3-carboxymuconate semialdehyde. Reaction R02665 (HAAO), as in step 5 of reaction sequence 21.
Step 6: 2-Amino-3-carboxymuconate semialdehyde <=> 2-Aminomuconate semialdehyde. 2-Amino-3-carboxymuconate semialdehyde <=> 2-Aminomuconate semialdehyde + CO2 (R04323, EC 4.1.1.45). Catalysed by aminocarboxymuconate-semialdehyde decarboxylase: ACMSD (138075829).
Step 7: 2-Aminomuconate semialdehyde <=> 2-Aminomuconate. 2-Aminomuconate semialdehyde + NAD+ + H2O <=> 2-Aminomuconate + H+ + NADH (R03889, EC 1.2.1.32). Catalysed by aminomuconate-semialdehyde dehydrogenase: ALDH8A1 (138089642).

Reaction sequence 26 (genes listed for only part of it):
Step 1: UDP-glucose <=> UDP-glucuronate. Reaction R00286 (UGDH), as in step 2 of reaction sequence 24.
Step 2: UDP-glucuronate <=> beta-D-Glucuronoside. Reaction R01383 (138073027, 138081780, 138082005), as in step 3 of reaction sequence 24.
Step 3: beta-D-Glucuronoside <=> D-Glucuronate. Reaction R01478 (KL), as in step 4 of reaction sequence 24.
Step 4: D-Glucuronate <=> L-Gulonate. Reaction R01481 (AKR1A1), as in step 5 of reaction sequence 24.
Step 5: L-Gulonate <=> 3-Dehydro-L-gulonate. L-Gulonate + NAD+ <=> 3-Dehydro-L-gulonate + NADH + H+ (R02640, EC 1.1.1.45). Catalysed by L-gulonate 3-dehydrogenase: CRYL1 (138089171).
Step 6: 3-Dehydro-L-gulonate <=> L-Xylulose. Reaction R01905. No gene is listed for this step.
Step 7: L-Xylulose <=> Xylitol. Reaction R01904. No gene is listed for this step.
Step 8: Xylitol <=> D-Xylulose. Xylitol + NAD+ <=> D-Xylulose + NADH + H+ (R01896, EC 1.1.1.14). Catalysed by L-iditol 2-dehydrogenase: SORD (138073184).
Step 9: D-Xylulose <=> D-Xylulose 5-phosphate. ATP + D-Xylulose <=> ADP + D-Xylulose 5-phosphate (R01639, EC 2.7.1.17). Catalysed by xylulokinase: XYLB (138087051).

Reaction sequence 27:
Step 1: Acetyl-CoA <=> Acetoacetyl-CoA. Reaction R00238 (ACAT2, ACAT1, ACAA2, HADHB, ACAA1), as in step 28 of reaction sequence 2.
Step 2: Acetoacetyl-CoA + Acetyl-CoA <=> (S)-3-Hydroxy-3-methylglutaryl-CoA. (S)-3-Hydroxy-3-methylglutaryl-CoA + CoA <=> Acetyl-CoA + H2O + Acetoacetyl-CoA (R01978, EC 2.3.3.10). Catalysed by hydroxymethylglutaryl-CoA synthase: HMGCS2 (138072590), HMGCS1 (138094479).
Step 3: (S)-3-Hydroxy-3-methylglutaryl-CoA <=> (R)-Mevalonate. (R)-Mevalonate + CoA + 2 NADP+ <=> (S)-3-Hydroxy-3-methylglutaryl-CoA + 2 NADPH + 2 H+ (R02082, EC 1.1.1.34). Catalysed by hydroxymethylglutaryl-CoA reductase (NADPH): HMGCR (138095421).
Step 4: (R)-Mevalonate <=> (R)-5-Phosphomevalonate. ATP + (R)-Mevalonate <=> ADP + (R)-5-Phosphomevalonate (R02245, EC 2.7.1.36). Catalysed by mevalonate kinase: MVK (138093704).
Step 5: (R)-5-Phosphomevalonate <=> (R)-5-Diphosphomevalonate. ATP + (R)-5-Phosphomevalonate <=> ADP + (R)-5-Diphosphomevalonate (R03245, EC 2.7.4.2). Catalysed by phosphomevalonate kinase: PMVK (138073175).
Step 6: (R)-5-Diphosphomevalonate <=> Isopentenyl diphosphate. ATP + (R)-5-Diphosphomevalonate <=> ADP + Orthophosphate + Isopentenyl diphosphate + CO2 (R01121, EC 4.1.1.33). Catalysed by diphosphomevalonate decarboxylase: MVD (138096437).
Step 7: Isopentenyl diphosphate <=> Dimethylallyl diphosphate (R01123, EC 5.3.3.2). Catalysed by isopentenyl-diphosphate Delta-isomerase: IDI1 (138091317).

Reaction sequence 28 (genes listed for only part of it):
Step 1: Heparan sulfate <=> (GlcA)2 (GlcN)1 (GlcNAc)1 (LIdoA)1 (S)4. Heparan sulfate + H2O <=> Heparan sulfate + G13034 (R07811, EC 3.2.1.166, 3.2.1.-). Catalysed by heparanase: HPSE (138082356); heparanase 2: HPSE2 (138070382).
Step 2: (GlcA)2 (GlcN)1 (GlcNAc)1 (LIdoA)1 (S)4 <=> (GlcA)2 (GlcN)1 (GlcNAc)1 (LIdoA)1 (S)3. G13034 + H2O <=> G13035 + Sulfate (R07812, EC 3.1.6.13). Catalysed by iduronate 2-sulfatase: IDS (138070816).
Step 3: (GlcA)2 (GlcN)1 (GlcNAc)1 (LIdoA)1 (S)3 <=> (GlcA)2 (GlcN)1 (GlcNAc)1 (S)3. G13035 + H2O <=> G13036 + L-Iduronic acid (R07813, EC 3.2.1.76). Catalysed by L-iduronidase: IDUA (138082372).
Step 4: (GlcA)2 (GlcN)1 (GlcNAc)1 (S)3 <=> (GlcA)2 (GlcN)1 (GlcNAc)1 (S)2. G13036 + H2O <=> G13037 + Sulfate (R07814, EC 3.10.1.1). Catalysed by N-sulfoglucosamine sulfohydrolase: SGSH (138083164).
Step 5: (GlcA)2 (GlcN)1 (GlcNAc)1 (S)2 <=> (GlcA)2 (GlcNAc)2 (S)2. Acetyl-CoA + G13037 <=> CoA + G13038 (R07815, EC 2.3.1.78). Catalysed by heparan-alpha-glucosaminide N-acetyltransferase: HGSNAT (138078022).
Step 6: (GlcA)2 (GlcNAc)2 (S)2 <=> (GlcA)2 (GlcNAc)1 (S)2. G13038 + H2O <=> G13039 + N-Acetyl-D-glucosamine (R07816, EC 3.2.1.50). Catalysed by alpha-N-acetylglucosaminidase: NAGLU (138083279).
Step 7: (GlcA)2 (GlcNAc)1 (S)2 <=> (GlcA)2 (GlcNAc)1 (S)1. Reaction R07817. No gene is listed for this step.
Step 8: (GlcA)2 (GlcNAc)1 (S)1 <=> (GlcA)1 (GlcNAc)1 (S)1. Reaction R07818. No gene is listed for this step.
Step 9: (GlcA)1 (GlcNAc)1 (S)1 <=> (GlcA)1 (GlcNAc)1. G09660 + H2O <=> G02632 + Sulfate (R07819, EC 3.1.6.14). Catalysed by N-acetylglucosamine-6-sulfatase: GNS (138077830).

Reaction sequence 29:
Step 1: Cholesterol <=> 20alpha-Hydroxycholesterol. Cholesterol + Oxygen + 2 H+ + 2 Reduced adrenal ferredoxin <=> 20alpha-Hydroxycholesterol + H2O + 2 Oxidized adrenal ferredoxin (R01454, EC 1.14.15.6). Catalysed by cholesterol monooxygenase (side-chain-cleaving): CYP11A1 (138095450).
Step 2: 20alpha-Hydroxycholesterol <=> 20alpha,22beta-Dihydroxycholesterol. 20alpha-Hydroxycholesterol + Oxygen + 2 Reduced adrenal ferredoxin + 2 H+ <=> 20alpha,22beta-Dihydroxycholesterol + H2O + 2 Oxidized adrenal ferredoxin (R04854, EC 1.14.15.6). Catalysed by cholesterol monooxygenase (side-chain-cleaving): CYP11A1.
Step 3: From the substrate of step 1: Cholesterol <=> 22(R)-Hydroxycholesterol. Cholesterol + Oxygen + 2 Reduced adrenal ferredoxin + 2 H+ <=> 22(R)-Hydroxycholesterol + H2O + 2 Oxidized adrenal ferredoxin (R02723, EC 1.14.15.6). Catalysed by cholesterol monooxygenase (side-chain-cleaving): CYP11A1.
Step 4: 22(R)-Hydroxycholesterol <=> 20alpha,22beta-Dihydroxycholesterol. 22(R)-Hydroxycholesterol + Oxygen + 2 Reduced adrenal ferredoxin + 2 H+ <=> 20alpha,22beta-Dihydroxycholesterol + H2O + 2 Oxidized adrenal ferredoxin (R04855, EC 1.14.15.6). Catalysed by cholesterol monooxygenase (side-chain-cleaving): CYP11A1.
Step 5: 20alpha,22beta-Dihydroxycholesterol <=> Pregnenolone. 20alpha,22beta-Dihydroxycholesterol + Oxygen + 2 Reduced adrenal ferredoxin + 2 H+ <=> 4-Methylpentanal + Pregnenolone + 2 H2O + 2 Oxidized adrenal ferredoxin (R03933, EC 1.14.15.6). Catalysed by cholesterol monooxygenase (side-chain-cleaving): CYP11A1.
Step 6: Pregnenolone <=> Progesterone. Pregnenolone + NAD+ <=> Progesterone + NADH + H+ (R02216, EC 1.1.1.145, 5.3.3.1). Catalysed by 3beta-hydroxy-Delta5-steroid dehydrogenase / steroid Delta-isomerase: 138073908.

Reaction sequence 30:
Step 1: Pregnenolone <=> 17alpha-Hydroxypregnenolone. Reaction R03783 (138070286, CYP17A1), as in step 1 of reaction sequence 22.
Step 2: 17alpha-Hydroxypregnenolone <=> Dehydroepiandrosterone. 17alpha-Hydroxypregnenolone + [Reduced NADPH---hemoprotein reductase] + Oxygen <=> Dehydroepiandrosterone + Acetate + [Oxidized NADPH---hemoprotein reductase] + H2O (R08517, EC 1.14.14.32). Catalysed by steroid 17alpha-monooxygenase / 17alpha-hydroxyprogesterone deacetylase: 138070286, CYP17A1.
Step 3: Dehydroepiandrosterone <=> Androstenedione. Dehydroepiandrosterone + NAD+ <=> Androstenedione + NADH + H+ (R01837, EC 1.1.1.145, 5.3.3.1). Catalysed by 3beta-hydroxy-Delta5-steroid dehydrogenase / steroid Delta-isomerase: 138073908.
Step 4: Androstenedione <=> 19-Hydroxyandrost-4-ene-3,17-dione. Androstenedione + [Reduced NADPH---hemoprotein reductase] + Oxygen <=> 19-Hydroxyandrost-4-ene-3,17-dione + [Oxidized NADPH---hemoprotein reductase] + H2O (R01840, EC 1.14.14.14). Catalysed by aromatase: CYP19A1 (138073095).
Step 5: 19-Hydroxyandrost-4-ene-3,17-dione <=> 19-Oxoandrost-4-ene-3,17-dione. 19-Hydroxyandrost-4-ene-3,17-dione + [Reduced NADPH---hemoprotein reductase] + Oxygen <=> 19-Oxoandrost-4-ene-3,17-dione + [Oxidized NADPH---hemoprotein reductase] + 2 H2O (R04759, EC 1.14.14.14). Catalysed by aromatase: CYP19A1.
Step 6: 19-Oxoandrost-4-ene-3,17-dione <=> Estrone. 19-Oxoandrost-4-ene-3,17-dione + Oxygen + [Reduced NADPH---hemoprotein reductase] <=> Estrone + Formate + [Oxidized NADPH---hemoprotein reductase] + H2O (R02351, EC 1.14.14.14). Catalysed by aromatase: CYP19A1.

Reaction sequence 31:
Step 1: Uracil <=> 5,6-Dihydrouracil. 5,6-Dihydrouracil + NADP+ <=> Uracil + NADPH + H+ (R00978, EC 1.3.1.2). Catalysed by dihydropyrimidine dehydrogenase (NADP+): DPYD (138071253).
Step 2: 5,6-Dihydrouracil <=> 3-Ureidopropionate. 5,6-Dihydrouracil + H2O <=> 3-Ureidopropionate (R02269, EC 3.5.2.2). Catalysed by dihydropyrimidinase: DPYS (138088248).
Step 3: 3-Ureidopropionate <=> beta-Alanine. 3-Ureidopropionate + H2O <=> beta-Alanine + CO2 + Ammonia (R00905, EC 3.5.1.6). Catalysed by beta-ureidopropionase: UPB1 (138093465).
Step 4: New starting compound: Thymine <=> (R)-5,6-Dihydrothymine. (R)-5,6-Dihydrothymine + NADP+ <=> Thymine + NADPH + H+ (R01415, EC 1.3.1.2). Catalysed by dihydropyrimidine dehydrogenase (NADP+): DPYD.
Step 5: (R)-5,6-Dihydrothymine <=> (R)-3-Ureidoisobutyrate. (R)-5,6-Dihydrothymine + H2O <=> (R)-3-Ureidoisobutyrate (R03055, EC 3.5.2.2). Catalysed by dihydropyrimidinase: DPYS.
Step 6: (R)-3-Ureidoisobutyrate <=> (R)-3-Amino-2-methylpropanoate. (R)-3-Ureidoisobutyrate + H2O <=> (R)-3-Amino-2-methylpropanoate + CO2 + Ammonia (R04666, EC 3.5.1.6). Catalysed by beta-ureidopropionase: UPB1.

Reaction sequence 32:
Step 1: [Protein]-L-serine + UDP-N-acetyl-D-galactosamine <=> Tn antigen. UDP-N-acetyl-D-galactosamine + [Protein]-L-serine <=> UDP + Tn antigen (R05907, EC 2.4.1.41). Catalysed by polypeptide N-acetylgalactosaminyltransferase: GALNT16 (138072915), GALNT13 (138076035), GALNT3 (138076435), GALNT17 (138076591), GALNT5 (138077079), GALNT4 (138077946), GALNT6 (138078494), GALNT8 (138078786), GALNTL5 (138080016), GALNT11 (138080292), GALNT7 (138080995), GALNT12 (138081298), GALNTL6 (138081374), GALNT14 (138081406), GALNT10 (138086063), GALNT2 (138086936), GALNT15 (138089767), GALNT18 (138092616), GALNT9 (138093945), 138094499, GALNT1 (138097411).

Name of this pathway: Metabolic pathways - Capricornis sumatraensis (Sumatran serow)
KEGG pathway csum01100
